One subsystem of iCre1355_auto (pramotec/GSMN_chlamy), a genome-scale metabolic model of Chlamydomonas reinhardtii: 348 reactions and 65 genes (part 4 of 4).

267. omega-6 desaturase (18:1(9Z)/16:2(7Z,10Z)) (DGDG)
   Digalactosyldiacylglycerol (1-(9Z)-octadecenoyl,2-(7Z)-hexadecenoyl, 18:1(9Z)/16:1(7Z)) + Oxidized ferredoxin + O2 + 4 NADPH -> Digalactosyldiacylglycerol (1-(9Z)-octadecenoyl,2-(7Z,10Z)-hexadecadienoyl, 18:1(9Z)/16:2(7Z,10Z)) + Reduced ferredoxin + 2 H2O + 4 NADP+  (chloroplast)
   Genes: (Cre13.g590500.t1.1 or Cre06.g288650.t1.2) and (Cre16.g658400.t1.2 or Cre17.g700950.t1.2 or Cre03.g183850.t1.2 or Cre06.g306350.t1.2 or (Cre07.g334800.t1.2 or Cre07.g334800.t2.1))

268. digalatcosyldiacylglycerol 16-carbon delta4-desaturase (18:1(9Z)/16:3(4Z,7Z,10Z))
   Digalactosyldiacylglycerol (1-(9Z)-octadecenoyl,2-(7Z,10Z)-hexadecadienoyl, 18:1(9Z)/16:2(7Z,10Z)) + Oxidized ferredoxin + O2 + 4 NADPH -> Digalactosyldiacylglycerol (1-(9Z)-octadecenoyl,2-(4Z,7Z,10Z)-hexadecatrienoyl, 18:1(9Z)/16:3(4Z,7Z,10Z)) + Reduced ferredoxin + 2 H2O + 4 NADP+  (chloroplast)
   Genes: Cre16.g658400.t1.2 or Cre17.g700950.t1.2 or Cre03.g183850.t1.2 or Cre06.g306350.t1.2 or (Cre07.g334800.t1.2 or Cre07.g334800.t2.1)

269. omega-6 desaturase (18:2(9Z,12Z)/16:3(4Z,7Z,10Z))
   Digalactosyldiacylglycerol (1-(9Z)-octadecenoyl,2-(4Z,7Z,10Z)-hexadecatrienoyl, 18:1(9Z)/16:3(4Z,7Z,10Z)) + Oxidized ferredoxin + O2 + 4 NADPH -> Digalactosyldiacylglycerol (1-(9Z,12Z)-octadecadienoyl,2-(4Z,7Z,10Z)-hexadecatrienoyl, 18:2(9Z,12Z)/16:3(4Z,7Z,10Z)) + Reduced ferredoxin + 2 H2O + 4 NADP+  (chloroplast)
   Genes: (Cre13.g590500.t1.1 or Cre06.g288650.t1.2) and (Cre16.g658400.t1.2 or Cre17.g700950.t1.2 or Cre03.g183850.t1.2 or Cre06.g306350.t1.2 or (Cre07.g334800.t1.2 or Cre07.g334800.t2.1))

270. digalactosyl-diacylglycerol galactohydrolase (18:2(9Z,12Z)/16:3(4Z,7Z,10Z))
   Digalactosyldiacylglycerol (1-(9Z,12Z)-octadecadienoyl,2-(4Z,7Z,10Z)-hexadecatrienoyl, 18:2(9Z,12Z)/16:3(4Z,7Z,10Z)) + H2O -> Monogalactosyldiacylglycerol (1-(9Z,12Z)-octadecadienoyl,2-(4Z,7Z,10Z)-hexadecatrienoyl, 18:2(9Z,12Z)/16:3(4Z,7Z,10Z)) + D-Galactose  (chloroplast)
   Genes: Cre01.g026250.t1.2

271. omega-3 desaturase (18:3(9Z,12Z,15Z)/16:3(4Z,7Z,10Z)) (DGDG)
   Digalactosyldiacylglycerol (1-(9Z,12Z)-octadecadienoyl,2-(4Z,7Z,10Z)-hexadecatrienoyl, 18:2(9Z,12Z)/16:3(4Z,7Z,10Z)) + Oxidized ferredoxin + O2 + 4 NADPH -> Digalactosyldiacylglycerol (1-(9Z,12Z,15Z)-octadecatrienoyl,2-(4Z,7Z,10Z)-hexadecatrienoyl, 18:3(9Z,12Z,15Z)/16:3(4Z,7Z,10Z)) + Reduced ferredoxin + 2 H2O + 4 NADP+  (chloroplast)
   Genes: Cre01.g038600.t1.2 and (Cre16.g658400.t1.2 or Cre17.g700950.t1.2 or Cre03.g183850.t1.2 or Cre06.g306350.t1.2 or (Cre07.g334800.t1.2 or Cre07.g334800.t2.1))

272. digalatcosyldiacylglycerol 16-carbon delta4-desaturase (18:3(9Z,12Z,15Z)/16:4(4Z,7Z,10Z,13Z))
   Digalactosyldiacylglycerol (1-(9Z,12Z,15Z)-octadecatrienoyl,2-(4Z,7Z,10Z)-hexadecatrienoyl, 18:3(9Z,12Z,15Z)/16:3(4Z,7Z,10Z)) + Oxidized ferredoxin + O2 + 4 NADPH -> Digalactosyldiacylglycerol (1-(9Z,12Z,15Z)-octadecatrienoyl,2-(4Z,7Z,10Z,13Z)-hexadecatetraenoyl, 18:3(9Z,12Z,15Z)/16:4(4Z,7Z,10Z,13Z)) + Reduced ferredoxin + 2 H2O + 4 NADP+  (chloroplast)
   Genes: Cre16.g658400.t1.2 or Cre17.g700950.t1.2 or Cre03.g183850.t1.2 or Cre06.g306350.t1.2 or (Cre07.g334800.t1.2 or Cre07.g334800.t2.1)

273. digalactosyl-diacylglycerol galactohydrolase (18:3(9Z,12Z,15Z)/16:4(4Z,7Z,10Z,13Z))
   Digalactosyldiacylglycerol (1-(9Z,12Z,15Z)-octadecatrienoyl,2-(4Z,7Z,10Z,13Z)-hexadecatetraenoyl, 18:3(9Z,12Z,15Z)/16:4(4Z,7Z,10Z,13Z)) + H2O -> Monogalactosyldiacylglycerol (1-(9Z,12Z,15Z)-octadecatrienoyl,2-(4Z,7Z,10Z,13Z)-hexadecatetraenoyl, 18:3(9Z,12Z,15Z)/16:4(4Z,7Z,10Z,13Z)) + D-Galactose  (chloroplast)
   Genes: Cre01.g026250.t1.2

274. digalactosyl-diacylglycerol galactohydrolase (18:3(9Z,12Z,15Z)/16:3(4Z,7Z,10Z))
   Digalactosyldiacylglycerol (1-(9Z,12Z,15Z)-octadecatrienoyl,2-(4Z,7Z,10Z)-hexadecatrienoyl, 18:3(9Z,12Z,15Z)/16:3(4Z,7Z,10Z)) + H2O -> Monogalactosyldiacylglycerol (1-(9Z,12Z,15Z)-octadecatrienoyl,2-(4Z,7Z,10Z)-hexadecatrienoyl, 18:3(9Z,12Z,15Z)/16:3(4Z,7Z,10Z)) + D-Galactose  (chloroplast)
   Genes: Cre01.g026250.t1.2

275. digalactosyl-diacylglycerol galactohydrolase (18:1(9Z)/16:2(7Z,10Z))
   Digalactosyldiacylglycerol (1-(9Z)-octadecenoyl,2-(7Z,10Z)-hexadecadienoyl, 18:1(9Z)/16:2(7Z,10Z)) + H2O -> Monogalactosyldiacylglycerol (1-(9Z)-octadecenoyl,2-(7Z,10Z)-hexadecadienoyl, 18:1(9Z)/16:2(7Z,10Z)) + D-Galactose  (chloroplast)
   Genes: Cre01.g026250.t1.2

276. omega-3 desaturase (18:1(9Z)/16:3(7Z,10Z,13Z)) (DGDG)
   Digalactosyldiacylglycerol (1-(9Z)-octadecenoyl,2-(7Z,10Z)-hexadecadienoyl, 18:1(9Z)/16:2(7Z,10Z)) + Oxidized ferredoxin + O2 + 4 NADPH -> Digalactosyldiacylglycerol (1-(9Z)-octadecenoyl,2-(7Z,10Z,13Z)-hexadecatrienoyl, 18:1(9Z)/16:3(7Z,10Z,13Z)) + Reduced ferredoxin + 2 H2O + 4 NADP+  (chloroplast)
   Genes: Cre01.g038600.t1.2 and (Cre16.g658400.t1.2 or Cre17.g700950.t1.2 or Cre03.g183850.t1.2 or Cre06.g306350.t1.2 or (Cre07.g334800.t1.2 or Cre07.g334800.t2.1))

277. digalactosyl-diacylglycerol galactohydrolase (18:1(9Z)/16:3(7Z,10Z,13Z))
   Digalactosyldiacylglycerol (1-(9Z)-octadecenoyl,2-(7Z,10Z,13Z)-hexadecatrienoyl, 18:1(9Z)/16:3(7Z,10Z,13Z)) + H2O -> Monogalactosyldiacylglycerol (1-(9Z)-octadecenoyl,2-(7Z,10Z,13Z)-hexadecatrienoyl, 18:1(9Z)/16:3(7Z,10Z,13Z)) + D-Galactose  (chloroplast)
   Genes: Cre01.g026250.t1.2

278. omega-6 desaturase (18:2(9Z,12Z)/16:3(7Z,10Z,13Z)) (DGDG)
   Digalactosyldiacylglycerol (1-(9Z)-octadecenoyl,2-(7Z,10Z,13Z)-hexadecatrienoyl, 18:1(9Z)/16:3(7Z,10Z,13Z)) + Oxidized ferredoxin + O2 + 4 NADPH -> Digalactosyldiacylglycerol (1-(9Z,12Z)-octadecadienoyl,2-(7Z,10Z,13Z)-hexadecatrienoyl, 18:2(9Z,12Z)/16:3(7Z,10Z,13Z)) + Reduced ferredoxin + 2 H2O + 4 NADP+  (chloroplast)
   Genes: (Cre13.g590500.t1.1 or Cre06.g288650.t1.2) and (Cre16.g658400.t1.2 or Cre17.g700950.t1.2 or Cre03.g183850.t1.2 or Cre06.g306350.t1.2 or (Cre07.g334800.t1.2 or Cre07.g334800.t2.1))

279. digalactosyl-diacylglycerol galactohydrolase (18:2(9Z,12Z)/16:3(7Z,10Z,13Z))
   Digalactosyldiacylglycerol (1-(9Z,12Z)-octadecadienoyl,2-(7Z,10Z,13Z)-hexadecatrienoyl, 18:2(9Z,12Z)/16:3(7Z,10Z,13Z)) + H2O -> Monogalactosyldiacylglycerol (1-(9Z,12Z)-octadecadienoyl,2-(7Z,10Z,13Z)-hexadecatrienoyl, 18:2(9Z,12Z)/16:3(7Z,10Z,13Z)) + D-Galactose  (chloroplast)
   Genes: Cre01.g026250.t1.2

280. omega-3 desaturase (18:3(9Z,12Z,15Z)/16:3(7Z,10Z,13Z)) (DGDG)
   Digalactosyldiacylglycerol (1-(9Z,12Z)-octadecadienoyl,2-(7Z,10Z,13Z)-hexadecatrienoyl, 18:2(9Z,12Z)/16:3(7Z,10Z,13Z)) + Oxidized ferredoxin + O2 + 4 NADPH -> Digalactosyldiacylglycerol (1-(9Z,12Z,15Z)-octadecatrienoyl,2-(7Z,10Z,13Z)-hexadecatrienoyl, 18:3(9Z,12Z,15Z)/16:3(7Z,10Z,13Z)) + Reduced ferredoxin + 2 H2O + 4 NADP+  (chloroplast)
   Genes: Cre01.g038600.t1.2 and (Cre16.g658400.t1.2 or Cre17.g700950.t1.2 or Cre03.g183850.t1.2 or Cre06.g306350.t1.2 or (Cre07.g334800.t1.2 or Cre07.g334800.t2.1))

281. digalactosyl-diacylglycerol galactohydrolase (18:3(9Z,12Z,15Z)/16:3(7Z,10Z,13Z))
   Digalactosyldiacylglycerol (1-(9Z,12Z,15Z)-octadecatrienoyl,2-(7Z,10Z,13Z)-hexadecatrienoyl, 18:3(9Z,12Z,15Z)/16:3(7Z,10Z,13Z)) + H2O -> Monogalactosyldiacylglycerol (1-(9Z,12Z,15Z)-octadecatrienoyl,2-(7Z,10Z,13Z)-hexadecatrienoyl, 18:3(9Z,12Z,15Z)/16:3(7Z,10Z,13Z)) + D-Galactose  (chloroplast)
   Genes: Cre01.g026250.t1.2

282. omega-3 desaturase (18:3(9Z,12Z,15Z)/16:4(4Z,7Z,10Z,13Z)) (DGDG)
   Digalactosyldiacylglycerol (1-(9Z,12Z,15Z)-octadecatrienoyl,2-(7Z,10Z,13Z)-hexadecatrienoyl, 18:3(9Z,12Z,15Z)/16:3(7Z,10Z,13Z)) + Oxidized ferredoxin + O2 + 4 NADPH -> Digalactosyldiacylglycerol (1-(9Z,12Z,15Z)-octadecatrienoyl,2-(4Z,7Z,10Z,13Z)-hexadecatetraenoyl, 18:3(9Z,12Z,15Z)/16:4(4Z,7Z,10Z,13Z)) + Reduced ferredoxin + 2 H2O + 4 NADP+  (chloroplast)
   Genes: Cre01.g038600.t1.2 and (Cre16.g658400.t1.2 or Cre17.g700950.t1.2 or Cre03.g183850.t1.2 or Cre06.g306350.t1.2 or (Cre07.g334800.t1.2 or Cre07.g334800.t2.1))

283. omega-6 desaturase (18:2(9Z,12Z)/16:2(7Z,10Z)) (DGDG)
   Digalactosyldiacylglycerol (1-(9Z)-octadecenoyl,2-(7Z,10Z)-hexadecadienoyl, 18:1(9Z)/16:2(7Z,10Z)) + Oxidized ferredoxin + O2 + 4 NADPH -> Digalactosyldiacylglycerol (1-(9Z,12Z)-octadecadienoyl,2-(7Z,10Z)-hexadecadienoyl, 18:2(9Z,12Z)/16:2(7Z,10Z)) + Reduced ferredoxin + 2 H2O + 4 NADP+  (chloroplast)
   Genes: (Cre13.g590500.t1.1 or Cre06.g288650.t1.2) and (Cre16.g658400.t1.2 or Cre17.g700950.t1.2 or Cre03.g183850.t1.2 or Cre06.g306350.t1.2 or (Cre07.g334800.t1.2 or Cre07.g334800.t2.1))

284. digalatcosyldiacylglycerol 16-carbon delta4-desaturase (18:2(9Z,12Z)/16:3(4Z,7Z,10Z))
   Digalactosyldiacylglycerol (1-(9Z,12Z)-octadecadienoyl,2-(7Z,10Z)-hexadecadienoyl, 18:2(9Z,12Z)/16:2(7Z,10Z)) + Oxidized ferredoxin + O2 + 4 NADPH -> Digalactosyldiacylglycerol (1-(9Z,12Z)-octadecadienoyl,2-(4Z,7Z,10Z)-hexadecatrienoyl, 18:2(9Z,12Z)/16:3(4Z,7Z,10Z)) + Reduced ferredoxin + 2 H2O + 4 NADP+  (chloroplast)
   Genes: Cre16.g658400.t1.2 or Cre17.g700950.t1.2 or Cre03.g183850.t1.2 or Cre06.g306350.t1.2 or (Cre07.g334800.t1.2 or Cre07.g334800.t2.1)

285. digalactosyl-diacylglycerol galactohydrolase (18:2(9Z,12Z)/16:2(7Z,10))
   Digalactosyldiacylglycerol (1-(9Z,12Z)-octadecadienoyl,2-(7Z,10Z)-hexadecadienoyl, 18:2(9Z,12Z)/16:2(7Z,10Z)) + H2O -> Monogalactosyldiacylglycerol (1-(9Z,12Z)-octadecadienoyl,2-(7Z,10Z)-hexadecadienoyl, 18:2(9Z,12Z)/16:2(7Z,10Z)) + D-Galactose  (chloroplast)
   Genes: Cre01.g026250.t1.2

286. omega-3 desaturase (18:2(9Z,12Z)/16:3(7Z,10Z,13Z)) (DGDG)
   Digalactosyldiacylglycerol (1-(9Z,12Z)-octadecadienoyl,2-(7Z,10Z)-hexadecadienoyl, 18:2(9Z,12Z)/16:2(7Z,10Z)) + Oxidized ferredoxin + O2 + 4 NADPH -> Digalactosyldiacylglycerol (1-(9Z,12Z)-octadecadienoyl,2-(7Z,10Z,13Z)-hexadecatrienoyl, 18:2(9Z,12Z)/16:3(7Z,10Z,13Z)) + Reduced ferredoxin + 2 H2O + 4 NADP+  (chloroplast)
   Genes: Cre01.g038600.t1.2 and (Cre16.g658400.t1.2 or Cre17.g700950.t1.2 or Cre03.g183850.t1.2 or Cre06.g306350.t1.2 or (Cre07.g334800.t1.2 or Cre07.g334800.t2.1))

287. omega-3 desaturase (18:3(9Z,12Z,15Z)/16:2(7Z,10Z)) (DGDG)
   Digalactosyldiacylglycerol (1-(9Z,12Z)-octadecadienoyl,2-(7Z,10Z)-hexadecadienoyl, 18:2(9Z,12Z)/16:2(7Z,10Z)) + Oxidized ferredoxin + O2 + 4 NADPH -> Digalactosyldiacylglycerol (1-(9Z,12Z,15Z)-octadecatrienoyl,2-(7Z,10Z)-hexadecadienoyl, 18:3(9Z,12Z,15Z)/16:2(7Z,10Z)) + Reduced ferredoxin + 2 H2O + 4 NADP+  (chloroplast)
   Genes: Cre01.g038600.t1.2 and (Cre16.g658400.t1.2 or Cre17.g700950.t1.2 or Cre03.g183850.t1.2 or Cre06.g306350.t1.2 or (Cre07.g334800.t1.2 or Cre07.g334800.t2.1))

288. digalatcosyldiacylglycerol 16-carbon delta4-desaturase (18:3(9Z,12Z,15Z)/16:3(4Z,7Z,10Z))
   Digalactosyldiacylglycerol (1-(9Z,12Z,15Z)-octadecatrienoyl,2-(7Z,10Z)-hexadecadienoyl, 18:3(9Z,12Z,15Z)/16:2(7Z,10Z)) + Oxidized ferredoxin + O2 + 4 NADPH -> Digalactosyldiacylglycerol (1-(9Z,12Z,15Z)-octadecatrienoyl,2-(4Z,7Z,10Z)-hexadecatrienoyl, 18:3(9Z,12Z,15Z)/16:3(4Z,7Z,10Z)) + Reduced ferredoxin + 2 H2O + 4 NADP+  (chloroplast)
   Genes: Cre16.g658400.t1.2 or Cre17.g700950.t1.2 or Cre03.g183850.t1.2 or Cre06.g306350.t1.2 or (Cre07.g334800.t1.2 or Cre07.g334800.t2.1)

289. digalactosyl-diacylglycerol galactohydrolase (18:3(9Z,12Z,15Z)/16:2(7Z,10))
   Digalactosyldiacylglycerol (1-(9Z,12Z,15Z)-octadecatrienoyl,2-(7Z,10Z)-hexadecadienoyl, 18:3(9Z,12Z,15Z)/16:2(7Z,10Z)) + H2O -> Monogalactosyldiacylglycerol (1-(9Z,12Z,15Z)-octadecatrienoyl,2-(7Z,10Z)-hexadecadienoyl, 18:3(9Z,12Z,15Z)/16:2(7Z,10Z)) + D-Galactose  (chloroplast)
   Genes: Cre01.g026250.t1.2

290. omega-3 desaturase (18:3(9Z,12Z,15Z)/16:3(7Z,10Z,13Z)) (DGDG)
   Digalactosyldiacylglycerol (1-(9Z,12Z,15Z)-octadecatrienoyl,2-(7Z,10Z)-hexadecadienoyl, 18:3(9Z,12Z,15Z)/16:2(7Z,10Z)) + Oxidized ferredoxin + O2 + 4 NADPH -> Digalactosyldiacylglycerol (1-(9Z,12Z,15Z)-octadecatrienoyl,2-(7Z,10Z,13Z)-hexadecatrienoyl, 18:3(9Z,12Z,15Z)/16:3(7Z,10Z,13Z)) + Reduced ferredoxin + 2 H2O + 4 NADP+  (chloroplast)
   Genes: Cre01.g038600.t1.2 and (Cre16.g658400.t1.2 or Cre17.g700950.t1.2 or Cre03.g183850.t1.2 or Cre06.g306350.t1.2 or (Cre07.g334800.t1.2 or Cre07.g334800.t2.1))

291. omega-6 desaturase (18:2(9Z,12Z)/16:1(7Z)) (DGDG)
   Digalactosyldiacylglycerol (1-(9Z)-octadecenoyl,2-(7Z)-hexadecenoyl, 18:1(9Z)/16:1(7Z)) + Oxidized ferredoxin + O2 + 4 NADPH -> Digalactosyldiacylglycerol (1-(9Z,12Z)-octadecadienoyl,2-(7Z)-hexadecenoyl, 18:2(9Z,12Z)/16:1(7Z)) + Reduced ferredoxin + 2 H2O + 4 NADP+  (chloroplast)
   Genes: (Cre13.g590500.t1.1 or Cre06.g288650.t1.2) and (Cre16.g658400.t1.2 or Cre17.g700950.t1.2 or Cre03.g183850.t1.2 or Cre06.g306350.t1.2 or (Cre07.g334800.t1.2 or Cre07.g334800.t2.1))

292. digalactosyl-diacylglycerol galactohydrolase (18:2(9Z,12Z)/16:1(7Z))
   Digalactosyldiacylglycerol (1-(9Z,12Z)-octadecadienoyl,2-(7Z)-hexadecenoyl, 18:2(9Z,12Z)/16:1(7Z)) + H2O -> Monogalactosyldiacylglycerol (1-(9Z,12Z)-octadecadienoyl,2-(7Z)-hexadecenoyl, 18:2(9Z,12Z)/16:1(7Z)) + D-Galactose  (chloroplast)
   Genes: Cre01.g026250.t1.2

293. omega-6 desaturase (18:2(9Z,12Z)/16:2(7Z,10Z)) (DGDG)
   Digalactosyldiacylglycerol (1-(9Z,12Z)-octadecadienoyl,2-(7Z)-hexadecenoyl, 18:2(9Z,12Z)/16:1(7Z)) + Oxidized ferredoxin + O2 + 4 NADPH -> Digalactosyldiacylglycerol (1-(9Z,12Z)-octadecadienoyl,2-(7Z,10Z)-hexadecadienoyl, 18:2(9Z,12Z)/16:2(7Z,10Z)) + Reduced ferredoxin + 2 H2O + 4 NADP+  (chloroplast)
   Genes: (Cre13.g590500.t1.1 or Cre06.g288650.t1.2) and (Cre16.g658400.t1.2 or Cre17.g700950.t1.2 or Cre03.g183850.t1.2 or Cre06.g306350.t1.2 or (Cre07.g334800.t1.2 or Cre07.g334800.t2.1))

294. digalactosyl-diacylglycerol galactohydrolase (18:1(9Z)/16:0)
   Digalactosyldiacylglycerol (1-(9Z)-octadecenoyl,2-hexadecanoyl, 18:1(9Z)/16:0) + H2O -> Monogalactosyldiacylglycerol (1-(9Z)-octadecenoyl,2-hexadecanoyl, 18:1(9Z)/16:0) + D-Galactose  (chloroplast)
   Genes: Cre01.g026250.t1.2

295. monogalatcosyldiacylglycerol palmitate delta7-desaturase (18:1(9Z)/16:1(7Z))
   Monogalactosyldiacylglycerol (1-(9Z)-octadecenoyl,2-hexadecanoyl, 18:1(9Z)/16:0) + Oxidized ferredoxin + O2 + 4 NADPH -> Monogalactosyldiacylglycerol (1-(9Z)-octadecenoyl,2-(7Z)-hexadecenoyl, 18:1(9Z)/16:1(7Z)) + Reduced ferredoxin + 2 H2O + 4 NADP+  (chloroplast)
   Genes: (Cre13.g590500.t1.1 or Cre09.g397250.t1.2) and (Cre16.g658400.t1.2 or Cre17.g700950.t1.2 or Cre03.g183850.t1.2 or Cre06.g306350.t1.2 or (Cre07.g334800.t1.2 or Cre07.g334800.t2.1))

296. omega-6 desaturase (18:2(9Z,12Z)/16:0) (MGDG)
   Monogalactosyldiacylglycerol (1-(9Z)-octadecenoyl,2-hexadecanoyl, 18:1(9Z)/16:0) + Oxidized ferredoxin + O2 + 4 NADPH -> Monogalactosyldiacylglycerol (1-(9Z,12Z)-octadecadienoyl,2-hexadecanoyl, 18:2(9Z,12Z)/16:0) + Reduced ferredoxin + 2 H2O + 4 NADP+  (chloroplast)
   Genes: Cre13.g590500.t1.1 and (Cre16.g658400.t1.2 or Cre17.g700950.t1.2 or Cre03.g183850.t1.2 or Cre06.g306350.t1.2 or (Cre07.g334800.t1.2 or Cre07.g334800.t2.1))

297. monogalatcosyldiacylglycerol palmitate delta7-desaturase (18:2(9Z,12Z)/16:1(7Z))
   Monogalactosyldiacylglycerol (1-(9Z,12Z)-octadecadienoyl,2-hexadecanoyl, 18:2(9Z,12Z)/16:0) + Oxidized ferredoxin + O2 + 4 NADPH -> Monogalactosyldiacylglycerol (1-(9Z,12Z)-octadecadienoyl,2-(7Z)-hexadecenoyl, 18:2(9Z,12Z)/16:1(7Z)) + Reduced ferredoxin + 2 H2O + 4 NADP+  (chloroplast)
   Genes: (Cre13.g590500.t1.1 or Cre09.g397250.t1.2) and (Cre16.g658400.t1.2 or Cre17.g700950.t1.2 or Cre03.g183850.t1.2 or Cre06.g306350.t1.2 or (Cre07.g334800.t1.2 or Cre07.g334800.t2.1))

298. omega-3 desaturase (18:3(9Z,12Z,15Z)/16:0) (MGDG)
   Monogalactosyldiacylglycerol (1-(9Z,12Z)-octadecadienoyl,2-hexadecanoyl, 18:2(9Z,12Z)/16:0) + Oxidized ferredoxin + O2 + 4 NADPH -> Monogalactosyldiacylglycerol (1-(9Z,12Z,15Z)-octadecatrienoyl,2-hexadecanoyl, 18:3(9Z,12Z,15Z)/16:0) + Reduced ferredoxin + 2 H2O + 4 NADP+  (chloroplast)
   Genes: Cre01.g038600.t1.2 and (Cre16.g658400.t1.2 or Cre17.g700950.t1.2 or Cre03.g183850.t1.2 or Cre06.g306350.t1.2 or (Cre07.g334800.t1.2 or Cre07.g334800.t2.1))

299. omega-6 desaturase (18:2(9Z,12Z)/16:0) (DGDG)
   Digalactosyldiacylglycerol (1-(9Z)-octadecenoyl,2-hexadecanoyl, 18:1(9Z)/16:0) + Oxidized ferredoxin + O2 + 4 NADPH -> Digalactosyldiacylglycerol (1-(9Z,12Z)-octadecadienoyl,2-hexadecanoyl, 18:2(9Z,12Z)/16:0) + Reduced ferredoxin + 2 H2O + 4 NADP+  (chloroplast)
   Genes: (Cre13.g590500.t1.1 or Cre06.g288650.t1.2) and (Cre16.g658400.t1.2 or Cre17.g700950.t1.2 or Cre03.g183850.t1.2 or Cre06.g306350.t1.2 or (Cre07.g334800.t1.2 or Cre07.g334800.t2.1))

300. digalatcosyldiacylglycerol palmitate delta7-desaturase (18:2(9Z,12Z)/16:1(7Z))
   Digalactosyldiacylglycerol (1-(9Z,12Z)-octadecadienoyl,2-hexadecanoyl, 18:2(9Z,12Z)/16:0) + Oxidized ferredoxin + O2 + 4 NADPH -> Digalactosyldiacylglycerol (1-(9Z,12Z)-octadecadienoyl,2-(7Z)-hexadecenoyl, 18:2(9Z,12Z)/16:1(7Z)) + Reduced ferredoxin + 2 H2O + 4 NADP+  (chloroplast)
   Genes: (Cre13.g590500.t1.1 or Cre09.g397250.t1.2 or Cre06.g288650.t1.2) and (Cre16.g658400.t1.2 or Cre17.g700950.t1.2 or Cre03.g183850.t1.2 or Cre06.g306350.t1.2 or (Cre07.g334800.t1.2 or Cre07.g334800.t2.1))

301. digalactosyl-diacylglycerol galactohydrolase (18:2(9Z,12Z)/16:0)
   Digalactosyldiacylglycerol (1-(9Z,12Z)-octadecadienoyl,2-hexadecanoyl, 18:2(9Z,12Z)/16:0) + H2O -> Monogalactosyldiacylglycerol (1-(9Z,12Z)-octadecadienoyl,2-hexadecanoyl, 18:2(9Z,12Z)/16:0) + D-Galactose  (chloroplast)
   Genes: Cre01.g026250.t1.2

302. omega-3 desaturase (18:3(9Z,12Z,15Z)/16:0) (DGDG)
   Digalactosyldiacylglycerol (1-(9Z,12Z)-octadecadienoyl,2-hexadecanoyl, 18:2(9Z,12Z)/16:0) + Oxidized ferredoxin + O2 + 4 NADPH -> Digalactosyldiacylglycerol (1-(9Z,12Z,15Z)-octadecatrienoyl,2-hexadecanoyl, 18:3(9Z,12Z,15Z)/16:0) + Reduced ferredoxin + 2 H2O + 4 NADP+  (chloroplast)
   Genes: Cre01.g038600.t1.2 and (Cre16.g658400.t1.2 or Cre17.g700950.t1.2 or Cre03.g183850.t1.2 or Cre06.g306350.t1.2 or (Cre07.g334800.t1.2 or Cre07.g334800.t2.1))

303. digalactosyl-diacylglycerol galactohydrolase (18:3(9Z,12Z,15Z)/16:0)
   Digalactosyldiacylglycerol (1-(9Z,12Z,15Z)-octadecatrienoyl,2-hexadecanoyl, 18:3(9Z,12Z,15Z)/16:0) + H2O -> Monogalactosyldiacylglycerol (1-(9Z,12Z,15Z)-octadecatrienoyl,2-hexadecanoyl, 18:3(9Z,12Z,15Z)/16:0) + D-Galactose  (chloroplast)
   Genes: Cre01.g026250.t1.2

304. sulfolipid synthase (18:1(9Z)/16:0)
   UDP-6-sulfoquinovose + 1,2-Diacyl-sn-glycerol (1-(9Z)-octadecenoyl,2-hexadecanoyl, 18:1(9Z)/16:0) -> Sulfoquinovosyldiacylglycerol (1-(9Z)-octadecenoyl,2-hexadecanoyl, 18:1(9Z)/16:0) + UDP + H+  (chloroplast)
   Genes: Cre01.g038550.t1.1

305. omega-6 desaturase (18:2(9Z,12Z)/16:0) (SQDG)
   Sulfoquinovosyldiacylglycerol (1-(9Z)-octadecenoyl,2-hexadecanoyl, 18:1(9Z)/16:0) + Oxidized ferredoxin + O2 + 4 NADPH -> Sulfoquinovosyldiacylglycerol (1-(9Z,12Z)-octadecadienoyl,2-hexadecanoyl, 18:2(9Z,12Z)/16:0) + Reduced ferredoxin + 2 H2O + 4 NADP+  (chloroplast)
   Genes: Cre13.g590500.t1.1 and (Cre16.g658400.t1.2 or Cre17.g700950.t1.2 or Cre03.g183850.t1.2 or Cre06.g306350.t1.2 or (Cre07.g334800.t1.2 or Cre07.g334800.t2.1))

306. omega-3 desaturase (18:3(9Z,12Z,15Z)/16:0) (SQDG)
   Sulfoquinovosyldiacylglycerol (1-(9Z,12Z)-octadecadienoyl,2-hexadecanoyl, 18:2(9Z,12Z)/16:0) + Oxidized ferredoxin + O2 + 4 NADPH -> Sulfoquinovosyldiacylglycerol (1-(9Z,12Z,15Z)-octadecatrienoyl,2-hexadecanoyl, 18:3(9Z,12Z,15Z)/16:0) + Reduced ferredoxin + 2 H2O + 4 NADP+  (chloroplast)
   Genes: Cre01.g038600.t1.2 and (Cre16.g658400.t1.2 or Cre17.g700950.t1.2 or Cre03.g183850.t1.2 or Cre06.g306350.t1.2 or (Cre07.g334800.t1.2 or Cre07.g334800.t2.1))

307. 1-octadec-9-enoyl-sn-glycerol 3-phosphateO-acyltransferase ((9Z)-C16:1) (ACP substrate)
   1-octadec-9-enoyl-sn-glycerol 3-phosphate + cis-hexadec-9-enoyl-[acyl-carrier protein] ((9Z)-n-C16:1) -> acyl carrier protein + 1-(9Z)-octadecenoyl,2-(9Z)-hexadecenoyl-sn-glycerol 3-phosphate  (chloroplast)
   Genes: Cre13.g577100.t1.2 and Cre09.g398289.t1.1

308. phosphatidate phosphatase (18:1(9Z)/16:1(9Z))
   1-(9Z)-octadecenoyl,2-(9Z)-hexadecenoyl-sn-glycerol 3-phosphate + H2O -> 1,2-Diacyl-sn-glycerol (1-(9Z)-octadecenoyl,2-(9Z)-hexadecenoyl, 18:1(9Z)/16:1(9Z)) + Phosphate  (chloroplast)
   Genes: Cre05.g230900.t1.1 or Cre05.g240000.t1.2 or Cre12.g506600.t1.2

309. diacylglycerol kinase (18:1(9Z)/16:1(9Z))
   ATP + 1,2-Diacyl-sn-glycerol (1-(9Z)-octadecenoyl,2-(9Z)-hexadecenoyl, 18:1(9Z)/16:1(9Z)) -> ADP + 1-(9Z)-octadecenoyl,2-(9Z)-hexadecenoyl-sn-glycerol 3-phosphate + H+  (chloroplast)
   Genes: Cre07.g312400.t1.1 or Cre07.g325550.t1.1

310. monogalactosyldiacylglycerol synthase (18:1(9Z)/16:1(9Z))
   UDP-galactose + 1,2-Diacyl-sn-glycerol (1-(9Z)-octadecenoyl,2-(9Z)-hexadecenoyl, 18:1(9Z)/16:1(9Z)) -> UDP + Monogalactosyldiacylglycerol (1-(9Z)-octadecenoyl,2-(9Z)-hexadecenoyl, 18:1(9Z)/16:1(9Z)) + H+  (chloroplast)
   Genes: Cre13.g585301.t1.1

311. digalactosyldiacylglycerol synthase (18:1(9Z)/16:1(9Z))
   Monogalactosyldiacylglycerol (1-(9Z)-octadecenoyl,2-(9Z)-hexadecenoyl, 18:1(9Z)/16:1(9Z)) + UDP-galactose -> Digalactosyldiacylglycerol (1-(9Z)-octadecenoyl,2-(9Z)-hexadecenoyl, 18:1(9Z)/16:1(9Z)) + UDP + H+  (chloroplast)
   Genes: Cre13.g583600.t1.2

312. digalactosyl-diacylglycerol galactohydrolase (18:1(9Z)/16:1(9Z))
   Digalactosyldiacylglycerol (1-(9Z)-octadecenoyl,2-(9Z)-hexadecenoyl, 18:1(9Z)/16:1(9Z)) + H2O -> Monogalactosyldiacylglycerol (1-(9Z)-octadecenoyl,2-(9Z)-hexadecenoyl, 18:1(9Z)/16:1(9Z)) + D-Galactose  (chloroplast)
   Genes: Cre01.g026250.t1.2

313. omega-6 desaturase (18:2(9Z,12Z)/16:1(9Z)) (MGDG)
   Monogalactosyldiacylglycerol (1-(9Z)-octadecenoyl,2-(9Z)-hexadecenoyl, 18:1(9Z)/16:1(9Z)) + Oxidized ferredoxin + O2 + 4 NADPH -> Monogalactosyldiacylglycerol (1-(9Z,12Z)-octadecadienoyl,2-(9Z)-hexadecenoyl, 18:2(9Z,12Z)/16:1(9Z)) + Reduced ferredoxin + 2 H2O + 4 NADP+  (chloroplast)
   Genes: Cre13.g590500.t1.1 and (Cre16.g658400.t1.2 or Cre17.g700950.t1.2 or Cre03.g183850.t1.2 or Cre06.g306350.t1.2 or (Cre07.g334800.t1.2 or Cre07.g334800.t2.1))

314. omega-6 desaturase (18:2(9Z,12Z)/16:1(9Z)) (DGDG)
   Digalactosyldiacylglycerol (1-(9Z)-octadecenoyl,2-(9Z)-hexadecenoyl, 18:1(9Z)/16:1(9Z)) + Oxidized ferredoxin + O2 + 4 NADPH -> Digalactosyldiacylglycerol (1-(9Z,12Z)-octadecadienoyl,2-(9Z)-hexadecenoyl, 18:2(9Z,12Z)/16:1(9Z)) + Reduced ferredoxin + 2 H2O + 4 NADP+  (chloroplast)
   Genes: (Cre13.g590500.t1.1 or Cre06.g288650.t1.2) and (Cre16.g658400.t1.2 or Cre17.g700950.t1.2 or Cre03.g183850.t1.2 or Cre06.g306350.t1.2 or (Cre07.g334800.t1.2 or Cre07.g334800.t2.1))

315. digalactosyl-diacylglycerol galactohydrolase (18:2(9Z,12Z)/16:1(9Z))
   Digalactosyldiacylglycerol (1-(9Z,12Z)-octadecadienoyl,2-(9Z)-hexadecenoyl, 18:2(9Z,12Z)/16:1(9Z)) + H2O -> Monogalactosyldiacylglycerol (1-(9Z,12Z)-octadecadienoyl,2-(9Z)-hexadecenoyl, 18:2(9Z,12Z)/16:1(9Z)) + D-Galactose  (chloroplast)
   Genes: Cre01.g026250.t1.2

316. 1-octadec-9-enoyl-sn-glycerol 3-phosphateO-acyltransferase ((11Z)-C18:1) (ACP substrate)
   1-octadec-9-enoyl-sn-glycerol 3-phosphate + cis-octadec-11-enoyl-[acyl-carrier protein] ((11Z)-n-C18:1) -> acyl carrier protein + 1-(9Z)-octadecenoyl,2-(11Z)-octadecenoyl-sn-glycerol 3-phosphate  (chloroplast)
   Genes: Cre13.g577100.t1.2 and Cre09.g398289.t1.1

317. phosphatidate phosphatase (18:1(9Z)/18:1(11Z)), chloroplast
   1-(9Z)-octadecenoyl,2-(11Z)-octadecenoyl-sn-glycerol 3-phosphate + H2O -> 1,2-Diacyl-sn-glycerol (1-(9Z)-octadecenoyl,2-(11Z)-octadecenoyl, 18:1(9Z)/18:1(11Z)) + Phosphate  (chloroplast)
   Genes: Cre05.g230900.t1.1 or Cre05.g240000.t1.2 or Cre12.g506600.t1.2

318. diacylglycerol kinase (18:1(9Z)/18:1(11Z)), chloroplast
   ATP + 1,2-Diacyl-sn-glycerol (1-(9Z)-octadecenoyl,2-(11Z)-octadecenoyl, 18:1(9Z)/18:1(11Z)) -> ADP + 1-(9Z)-octadecenoyl,2-(11Z)-octadecenoyl-sn-glycerol 3-phosphate + H+  (chloroplast)
   Genes: Cre07.g312400.t1.1 or Cre07.g325550.t1.1

319. 1-octadec-9-enoyl-sn-glycerol 3-phosphateO-acyltransferase ((9Z)-C18:1) (ACP substrate)
   1-octadec-9-enoyl-sn-glycerol 3-phosphate + cis-octadec-9-enoyl-[acyl-carrier protein] ((9Z)-n-C18:1) -> acyl carrier protein + 1,2-di-(9Z)-octadecenoyl-sn-glycerol 3-phosphate  (chloroplast)
   Genes: Cre13.g577100.t1.2 and Cre09.g398289.t1.1

320. phosphatidate phosphatase (18:1(9Z)/18:1(9Z)), chloroplast
   1,2-di-(9Z)-octadecenoyl-sn-glycerol 3-phosphate + H2O -> 1,2-Diacyl-sn-glycerol (1,2-di-(9Z)-octadecenoyl, 18:1(9Z)/18:1(9Z)) + Phosphate  (chloroplast)
   Genes: Cre05.g230900.t1.1 or Cre05.g240000.t1.2 or Cre12.g506600.t1.2

321. diacylglycerol kinase (18:1(9Z)/18:1(9Z)), chloroplast
   ATP + 1,2-Diacyl-sn-glycerol (1,2-di-(9Z)-octadecenoyl, 18:1(9Z)/18:1(9Z)) -> ADP + 1,2-di-(9Z)-octadecenoyl-sn-glycerol 3-phosphate + H+  (chloroplast)
   Genes: Cre07.g312400.t1.1 or Cre07.g325550.t1.1

322. glycerol-3-phosphate acyltransferase ((11Z)-C18:1), EC 2.3.1.15
   Glycerol 3-phosphate + cis-octadec-11-enoyl-[acyl-carrier protein] ((11Z)-n-C18:1) -> 1-octadec-11-enoyl-sn-glycerol 3-phosphate + acyl carrier protein  (chloroplast)
   Genes: Cre13.g577100.t1.2 and Cre02.g143000.t1.2

323. 1-octadec-11-enoyl-sn-glycerol 3-phosphate O-acyltransferase (n-C16:0) (ACP substrate)
   1-octadec-11-enoyl-sn-glycerol 3-phosphate + Palmitoyl-ACP (n-C16:0ACP) -> acyl carrier protein + 1-(11Z)-octadecenoyl,2-hexadecanoyl-sn-glycerol 3-phosphate  (chloroplast)
   Genes: Cre13.g577100.t1.2 and Cre09.g398289.t1.1

324. phosphatidate phosphatase (18:1(11Z)/16:0)
   1-(11Z)-octadecenoyl,2-hexadecanoyl-sn-glycerol 3-phosphate + H2O -> 1,2-Diacyl-sn-glycerol (1-(11Z)-octadecenoyl,2-hexadecanoyl, 18:1(11Z)/16:0) + Phosphate  (chloroplast)
   Genes: Cre05.g230900.t1.1 or Cre05.g240000.t1.2 or Cre12.g506600.t1.2

325. diacylglycerol kinase (18:1(11Z)/16:0)
   ATP + 1,2-Diacyl-sn-glycerol (1-(11Z)-octadecenoyl,2-hexadecanoyl, 18:1(11Z)/16:0) -> ADP + 1-(11Z)-octadecenoyl,2-hexadecanoyl-sn-glycerol 3-phosphate + H+  (chloroplast)
   Genes: Cre07.g312400.t1.1 or Cre07.g325550.t1.1

326. sulfolipid synthase (18:1(11Z)/16:0)
   UDP-6-sulfoquinovose + 1,2-Diacyl-sn-glycerol (1-(11Z)-octadecenoyl,2-hexadecanoyl, 18:1(11Z)/16:0) -> Sulfoquinovosyldiacylglycerol (1-(11Z)-octadecenoyl,2-hexadecanoyl, 18:1(11Z)/16:0) + UDP + H+  (chloroplast)
   Genes: Cre01.g038550.t1.1

327. 1-octadec-11-enoyl-sn-glycerol 3-phosphate O-acyltransferase ((9Z)-C18:1) (ACP substrate)
   1-octadec-11-enoyl-sn-glycerol 3-phosphate + cis-octadec-9-enoyl-[acyl-carrier protein] ((9Z)-n-C18:1) -> acyl carrier protein + 1-(11Z)-octadecenoyl,2-(9Z)-octadecenoyl-sn-glycerol 3-phosphate  (chloroplast)
   Genes: Cre13.g577100.t1.2 and Cre09.g398289.t1.1

328. phosphatidate phosphatase (18:1(11Z)/18:1(9Z)), chloroplast
   1-(11Z)-octadecenoyl,2-(9Z)-octadecenoyl-sn-glycerol 3-phosphate + H2O -> 1,2-Diacyl-sn-glycerol (1-(11Z)-octadecenoyl,2-(9Z)-octadecenoyl, 18:1(11Z)/18:1(9Z)) + Phosphate  (chloroplast)
   Genes: Cre05.g230900.t1.1 or Cre05.g240000.t1.2 or Cre12.g506600.t1.2

329. diacylglycerol kinase (18:1(11Z)/18:1(9Z)), chloroplast
   ATP + 1,2-Diacyl-sn-glycerol (1-(11Z)-octadecenoyl,2-(9Z)-octadecenoyl, 18:1(11Z)/18:1(9Z)) -> ADP + 1-(11Z)-octadecenoyl,2-(9Z)-octadecenoyl-sn-glycerol 3-phosphate + H+  (chloroplast)
   Genes: Cre07.g312400.t1.1 or Cre07.g325550.t1.1

330. oleate desaturase (18:0/18:2(9Z,12Z))
   phosphatidylethanolamine (18:0/18:1(9Z)) + O2 + 2 NADH -> phosphatidylethanolamine (18:0/18:2(9Z,12Z)) + 2 H2O + 2 NAD+  (cytosol)
   Genes: Cre13.g590500.t1.1 or Cre17.g711150.t1.2

331. delta5 desaturase (18:0/18:3(5Z,9Z,12Z))
   phosphatidylethanolamine (18:0/18:2(9Z,12Z)) + O2 + 2 NADH -> phosphatidylethanolamine (18:0/18:3(5Z,9Z,12Z)) + 2 H2O + 2 NAD+  (cytosol)
   Genes: (Cre10.g453600.t1.2 or Cre10.g453600.t2.1) or Cre13.g590500.t1.1 or Cre17.g711150.t1.2

332. linoleate desaturase (18:0/18:4(5Z,9Z,12Z,15Z))
   phosphatidylethanolamine (18:0/18:3(5Z,9Z,12Z)) + O2 + 2 NADH -> phosphatidylethanolamine (18:0/18:4(5Z,9Z,12Z,15Z)) + 2 H2O + 2 NAD+  (cytosol)
   Genes: Cre01.g037600.t1.1 or Cre01.g037650.t1.2 or Cre01.g037700.t1.2 or Cre13.g590500.t1.1 or Cre17.g711150.t1.2

333. oleate desaturase (18:1(11Z)/18:2(9Z,12Z)) (PE)
   phosphatidylethanolamine (18:1(11Z)/18:1(9Z)) + O2 + 2 NADH -> phosphatidylethanolamine (18:1(11Z)/18:2(9Z,12Z)) + 2 H2O + 2 NAD+  (cytosol)
   Genes: Cre13.g590500.t1.1 or Cre17.g711150.t1.2

334. delta5 desaturase (18:1(11Z)/18:3(5Z,9Z,12Z)) (PE)
   phosphatidylethanolamine (18:1(11Z)/18:2(9Z,12Z)) + O2 + 2 NADH -> phosphatidylethanolamine (18:1(11Z)/18:3(5Z,9Z,12Z)) + 2 H2O + 2 NAD+  (cytosol)
   Genes: (Cre10.g453600.t1.2 or Cre10.g453600.t2.1) or Cre13.g590500.t1.1 or Cre17.g711150.t1.2

335. linoleate desaturase (18:1(11Z)/18:4(5Z,9Z,12Z,15Z)) (PE)
   phosphatidylethanolamine (18:1(11Z)/18:3(5Z,9Z,12Z)) + O2 + 2 NADH -> phosphatidylethanolamine (18:1(11Z)/18:4(5Z,9Z,12Z,15Z)) + 2 H2O + 2 NAD+  (cytosol)
   Genes: Cre01.g037600.t1.1 or Cre01.g037650.t1.2 or Cre01.g037700.t1.2 or Cre13.g590500.t1.1 or Cre17.g711150.t1.2

336. oleate desaturase (18:1(9Z)/18:2(9Z,12Z)) (PE)
   phosphatidylethanolamine (18:1(9Z)/18:1(9Z)) + O2 + 2 NADH -> phosphatidylethanolamine (18:1(9Z)/18:2(9Z,12Z)) + 2 H2O + 2 NAD+  (cytosol)
   Genes: Cre13.g590500.t1.1 or Cre17.g711150.t1.2

337. delta5 desaturase (18:1(9Z)/18:3(5Z,9Z,12Z)) (PE)
   phosphatidylethanolamine (18:1(9Z)/18:2(9Z,12Z)) + O2 + 2 NADH -> phosphatidylethanolamine (18:1(9Z)/18:3(5Z,9Z,12Z)) + 2 H2O + 2 NAD+  (cytosol)
   Genes: (Cre10.g453600.t1.2 or Cre10.g453600.t2.1) or Cre13.g590500.t1.1 or Cre17.g711150.t1.2

338. linoleate desaturase (18:1(9Z)/18:4(5Z,9Z,12Z,15Z)) (PE)
   phosphatidylethanolamine (18:1(9Z)/18:3(5Z,9Z,12Z)) + O2 + 2 NADH -> phosphatidylethanolamine (18:1(9Z)/18:4(5Z,9Z,12Z,15Z)) + 2 H2O + 2 NAD+  (cytosol)
   Genes: Cre01.g037600.t1.1 or Cre01.g037650.t1.2 or Cre01.g037700.t1.2 or Cre13.g590500.t1.1 or Cre17.g711150.t1.2

339. oleate desaturase (18:2(9Z,12Z)/18:3(5Z,9Z,12Z)) (PE)
   phosphatidylethanolamine (18:1(9Z)/18:3(5Z,9Z,12Z)) + O2 + 2 NADH -> phosphatidylethanolamine (18:2(9Z,12Z)/18:3(5Z,9Z,12Z)) + 2 H2O + 2 NAD+  (cytosol)
   Genes: Cre13.g590500.t1.1 or Cre17.g711150.t1.2

340. sulfolipid 2'-O-acyltransferase (2'-18:3(5,9,12,15)/18:1(11Z)/16:0)
   Sulfoquinovosyldiacylglycerol (1-(11Z)-octadecenoyl,2-hexadecanoyl, 18:1(11Z)/16:0) + coniferonyl-coa -> 2'-O-all-cis-5,9,12,15-octadecatetraenoyl-sulfoquinovosyldiacylglycerol (2'-18:4(5,9,12,15)/18:1(11Z)/16:0) + CoA  (cytosol)

341. sulfolipid 2'-O-acyltransferase (2'-18:4(5,9,12,15)/18:1(9Z)/16:0)
   Sulfoquinovosyldiacylglycerol (1-(9Z)-octadecenoyl,2-hexadecanoyl, 18:1(9Z)/16:0) + coniferonyl-coa -> 2'-O-all-cis-5,9,12,15-octadecatetraenoyl-sulfoquinovosyldiacylglycerol (2'-18:4(5,9,12,15)/18:1(9Z)/16:0) + CoA  (cytosol)

342. oleate desaturase (2'-18:4(5Z,9Z,12Z,15Z)/18:2(9Z,12Z)/16:0)
   2'-O-all-cis-5,9,12,15-octadecatetraenoyl-sulfoquinovosyldiacylglycerol (2'-18:4(5,9,12,15)/18:1(9Z)/16:0) + O2 + 2 NADH -> 2'-O-all-cis-5,9,12,15-octadecatetraenoyl-sulfoquinovosyldiacylglycerol (2'-18:4(5,9,12,15)/18:2(9Z,12Z)/16:0) + 2 H2O + 2 NAD+  (cytosol)
   Genes: Cre13.g590500.t1.1 or Cre17.g711150.t1.2 or Cre06.g288650.t1.2

343. linoleate desaturase (2'-18:4(5Z,9Z,12Z,15Z)/18:3(9Z,12Z,15Z)/16:0)
   2'-O-all-cis-5,9,12,15-octadecatetraenoyl-sulfoquinovosyldiacylglycerol (2'-18:4(5,9,12,15)/18:2(9Z,12Z)/16:0) + O2 + 2 NADH -> 2'-O-all-cis-5,9,12,15-octadecatetraenoyl-sulfoquinovosyldiacylglycerol (2'-18:4(5,9,12,15)/18:3(9Z,12Z,15Z)/16:0) + 2 H2O + 2 NAD+  (cytosol)
   Genes: Cre01.g037600.t1.1 or Cre01.g037650.t1.2 or Cre01.g037700.t1.2 or Cre13.g590500.t1.1 or Cre17.g711150.t1.2 or Cre06.g288650.t1.2

344. sulfolipid 2'-O-acyltransferase (2'-18:3(5,9,12)/18:1(11Z)/16:0)
   Sulfoquinovosyldiacylglycerol (1-(11Z)-octadecenoyl,2-hexadecanoyl, 18:1(11Z)/16:0) + pinolenyl-coa -> 2'-O-all-cis-5,9,12-octadecatrienoyl-sulfoquinovosyldiacylglycerol (2'-18:3(5,9,12)/18:1(11Z)/16:0) + CoA  (cytosol)

345. sulfolipid 2'-O-acyltransferase (2'-18:3(5,9,12)/18:1(9Z)/16:0)
   Sulfoquinovosyldiacylglycerol (1-(9Z)-octadecenoyl,2-hexadecanoyl, 18:1(9Z)/16:0) + pinolenyl-coa -> 2'-O-all-cis-5,9,12-octadecatrienoyl-sulfoquinovosyldiacylglycerol (2'-18:3(5,9,12)/18:1(9Z)/16:0) + CoA  (cytosol)

346. oleate desaturase (2'-18:3(5Z,9Z,12Z)/18:2(9Z,12Z)/16:0)
   2'-O-all-cis-5,9,12-octadecatrienoyl-sulfoquinovosyldiacylglycerol (2'-18:3(5,9,12)/18:1(9Z)/16:0) + O2 + 2 NADH -> 2'-O-all-cis-5,9,12-octadecatrienoyl-sulfoquinovosyldiacylglycerol (2'-18:3(5,9,12)/18:2(9Z,12Z)/16:0) + 2 H2O + 2 NAD+  (cytosol)
   Genes: Cre13.g590500.t1.1 or Cre17.g711150.t1.2 or Cre06.g288650.t1.2

347. linoleate desaturase (2'-18:3(5Z,9Z,12Z)/18:3(9Z,12Z,15Z)/16:0)
   2'-O-all-cis-5,9,12-octadecatrienoyl-sulfoquinovosyldiacylglycerol (2'-18:3(5,9,12)/18:2(9Z,12Z)/16:0) + O2 + 2 NADH -> 2'-O-all-cis-5,9,12-octadecatrienoyl-sulfoquinovosyldiacylglycerol (2'-18:3(5,9,12)/18:3(9Z,12Z,15Z)/16:0) + 2 H2O + 2 NAD+  (cytosol)
   Genes: Cre01.g037600.t1.1 or Cre01.g037650.t1.2 or Cre01.g037700.t1.2 or Cre13.g590500.t1.1 or Cre17.g711150.t1.2 or Cre06.g288650.t1.2

348. UDP-sulfoquinovose synthase, EC 3.13.1.1
   UDP-glucose + HSO3- -> UDP-6-sulfoquinovose + H2O  (chloroplast)
   Genes: Cre16.g656400.t1.2

Subsystem: Glycerolipid metabolism